Pathway: Glyoxylate and dicarboxylate metabolism - Yersinia pseudotuberculosis MD67
KEGG pathway ypu00630
Organism: Yersinia pseudotuberculosis MD67 (Prokaryotes > Bacteria > Enterobacteria > Yersinia)
Genes are placed on KEGG's reference pathway by orthology. The organism may not use every step.
Class: Metabolism > Carbohydrate metabolism

Glyoxylate cycle (module M00012, complete in this genome)
(1) Acetyl-CoA + Oxaloacetate <=> Citrate. Citrate + CoA <=> Acetyl-CoA + H2O + Oxaloacetate (R00351, EC 2.3.3.1). Catalysed by citrate synthase: gltA (BZ21_395).
(2) Citrate <=> cis-Aconitate. Citrate <=> cis-Aconitate + H2O (R01325, EC 4.2.1.3). Catalysed by aconitate hydratase 2 / 2-methylisocitrate dehydratase: acnB (BZ21_4100); aconitate hydratase A / 2-methylisocitrate dehydratase: acnA (BZ21_1423).
(3) cis-Aconitate <=> Isocitrate. Isocitrate <=> cis-Aconitate + H2O (R01900, EC 4.2.1.3). Catalysed by aconitate hydratase 2 / 2-methylisocitrate dehydratase: acnB; aconitate hydratase A / 2-methylisocitrate dehydratase: acnA.
(4) Isocitrate => Glyoxylate. Isocitrate <=> Succinate + Glyoxylate (R00479, EC 4.1.3.1). Catalysed by isocitrate/methylisocitrate lyase: aceA (BZ21_2978).
(5) Acetyl-CoA + Glyoxylate <=> (S)-Malate. (S)-Malate + CoA <=> Acetyl-CoA + H2O + Glyoxylate (R00472, EC 2.3.3.9). Catalysed by malate synthase: aceB (BZ21_2979).
(6) (S)-Malate <=> Oxaloacetate. (S)-Malate + NAD+ <=> Oxaloacetate + NADH + H+ (R00342, EC 1.1.1.37). Catalysed by malate dehydrogenase: mdh (BZ21_3834).

Further reactions
* 2-Phosphoglycolate => Glycolate. 2-Phosphoglycolate + H2O <=> Glycolate + Orthophosphate (R01334, EC 3.1.3.18). Catalysed by phosphoglycolate phosphatase: gph (BZ21_3078).
* Hydrogen peroxide => Oxygen. 2 Hydrogen peroxide <=> Oxygen + 2 H2O (R00009, EC 1.11.1.6). Catalysed by catalase: katA (BZ21_515).
* Glyoxylate + L-Glutamate => 2-Oxoglutarate + Glycine. Glycine + 2-Oxoglutarate <=> Glyoxylate + L-Glutamate (R00372, EC 2.6.1.-). Catalysed by 2-aminoadipate transaminase: BZ21_1205.
* Glyoxylate => Glycine. L-Alanine + Glyoxylate <=> Pyruvate + Glycine (R00369, EC 2.6.1.-). Catalysed by 2-aminoadipate transaminase: BZ21_1205.
* Glycine => L-Serine. 5,10-Methylenetetrahydrofolate + Glycine + H2O <=> Tetrahydrofolate + L-Serine (R00945, EC 2.1.2.1). Catalysed by glycine hydroxymethyltransferase: BZ21_2170.
* Hydroxypyruvate => D-Glycerate. D-Glycerate + NAD+ <=> Hydroxypyruvate + NADH + H+ (R01388, EC 1.1.1.81). Catalysed by glyoxylate/hydroxypyruvate/2-ketogluconate reductase: BZ21_3267.
* Hydroxypyruvate => D-Glycerate. D-Glycerate + NADP+ <=> Hydroxypyruvate + NADPH + H+ (R01392, EC 1.1.1.79, 1.1.1.81). Catalysed by glyoxylate/hydroxypyruvate/2-ketogluconate reductase: BZ21_3267.
* Glycine => Ammonia. Glycine + Tetrahydrofolate + NAD+ <=> 5,10-Methylenetetrahydrofolate + Ammonia + CO2 + NADH + H+ (R01221, EC 1.4.1.27). Catalysed by glycine cleavage system P protein (glycine dehydrogenase): gcvP (BZ21_2465); dihydrolipoyl dehydrogenase: BZ21_3460, lpdA (BZ21_4099); glycine cleavage system T protein (aminomethyltransferase): gcvT (BZ21_2467); glycine cleavage system H protein: gcvH (BZ21_2466).
* Formate <=> CO2. Formate + NAD+ <=> H+ + CO2 + NADH (R00519, EC 1.17.1.9). Catalysed by formate dehydrogenase major subunit: BZ21_3285, fdnG (BZ21_3286); formate dehydrogenase iron-sulfur subunit: fdxH (BZ21_3287); formate dehydrogenase subunit gamma: BZ21_3288.
* Glycolate <=> Glyoxylate. Glycolate + NADP+ <=> Glyoxylate + NADPH + H+ (R00465, EC 1.1.1.79). Catalysed by glyoxylate/hydroxypyruvate/2-ketogluconate reductase: BZ21_3267.
* L-Glutamate => L-Glutamine. ATP + L-Glutamate + Ammonia <=> ADP + Orthophosphate + L-Glutamine (R00253, EC 6.3.1.2). Catalysed by glutamine synthetase: glnA (BZ21_3367).
* D-Glycerate => 2-Phospho-D-glycerate. D-Glycerate + ATP <=> 2-Phospho-D-glycerate + ADP (R08572, EC 2.7.1.165). Catalysed by glycerate 2-kinase: BZ21_3173.
* Acetate => Acetyl-CoA. ATP + Acetate + CoA <=> AMP + Diphosphate + Acetyl-CoA (R00235, EC 6.2.1.1). Catalysed by acetyl-CoA synthetase: acs (BZ21_3680).
* 4-Hydroxy-2-oxoglutarate <=> Pyruvate + Glyoxylate (R00470, EC 4.1.3.42). Catalysed by 2-dehydro-3-deoxyphosphogluconate aldolase / (4S)-4-hydroxy-2-oxoglutarate aldolase: eda (BZ21_1330).
* N-Formylderivatives => Formate. N-Formyl-L-glutamate + H2O <=> Formate + L-Glutamate (R00525, EC 3.5.1.68). Catalysed by N-formylglutamate deformylase: hutG (BZ21_1241).
* N-Formylderivatives => Formate. 10-Formyltetrahydrofolate + H2O <=> Formate + Tetrahydrofolate (R00944, EC 3.5.1.10). Catalysed by formyltetrahydrofolate deformylase: purU (BZ21_1378).
* meso-Tartaric acid <=> 2-Hydroxy-3-oxosuccinate. meso-Tartaric acid + NAD+ <=> 2-Hydroxy-3-oxosuccinate + NADH + H+ (R02545, EC 1.1.1.93). Catalysed by tartrate dehydrogenase/decarboxylase / D-malate dehydrogenase: BZ21_1829.
* (R,R)-Tartaric acid <=> 2-Hydroxy-3-oxosuccinate. (R,R)-Tartaric acid + NAD+ <=> 2-Hydroxy-3-oxosuccinate + NADH + H+ (R06180, EC 1.1.1.93). Catalysed by tartrate dehydrogenase/decarboxylase / D-malate dehydrogenase: BZ21_1829.

Modules complete in this genome
* Glyoxylate cycle (M00012)
* Glycine cleavage system (M00621)
